AGORA2 Helicobacter pylori GAM118Bi: Biotin metabolism
Organism: Helicobacter pylori GAM118Bi
8 reactions and 7 genes.
Reactions are grouped by the subsystem they have in other AGORA2 strains.

1. 8-amino-7-oxononanoate synthase, EC 2.3.1.47
   L-alanine + H+ + Pimeloyl-CoA <=> 8-Amino-7-oxononanoate + CO2 + CoA  (cytoplasm)

2. adenosylmethionine-8-amino-7-oxononanoate transaminase, EC 2.6.1.62
   8-Amino-7-oxononanoate + S-Adenosyl-L-methionine <=> S-Adenosyl-4-methylthio-2-oxobutanoate + 7,8-Diaminononanoate  (cytoplasm)
   Genes: 1159027.3.48.peg

3. dethiobiotin synthase, EC 6.3.3.3
   ATP + CO2 + 7,8-Diaminononanoate => ADP + Dethiobiotin + 3 H+ + phosphate  (cytoplasm)
   Genes: 1159027.3.945.peg

4. Biotin synthase, EC 2.8.1.6
   S-Adenosyl-L-methionine + Dethiobiotin + Sulfur => Biotin + 5-Deoxyadenosine + H+ + L-methionine  (cytoplasm)
   Genes: 1159027.3.532.peg

5. Biotin sulfoxide reductase, EC 1.-.-.-
   d-biotin d-sulfoxide + H+ + NADH => Biotin + H2O + NAD+  (cytoplasm)
   Genes: HMPREF1399_RS10010

6. Biotin sulfoxide reductase, EC 1.-.-.-
   d-biotin d-sulfoxide + H+ + NADPH => Biotin + H2O + NADP+  (cytoplasm)
   Genes: HMPREF1399_RS10010

7. biotin-carboxyl-carrier-protein:carbon-dioxide ligase (ADP-forming)
   Holocarboxylase (biotin covalent bound to Lys residue of apoC) + ATP + Bicarbonate => ADP + Carboxybiotin-carboxyl-carrier protein + H+ + phosphate  (cytoplasm)
   Genes: unknown gene and HMPREF1399_RS03135 and unknown gene and HMPREF1399_RS03130

8. Malonyl-CoA methyltransferase BioC, EC 2.1.1.197
   S-Adenosyl-L-methionine + Malonyl-CoA => S-Adenosyl-L-homocysteine + Malonyl-CoA methyl ester  (cytoplasm)
   Genes: 1159027.3.834_2.peg

Genes: 1159027.3.48.peg, HMPREF1399_RS10010, HMPREF1399_RS03135, HMPREF1399_RS03130, 1159027.3.532.peg, 1159027.3.945.peg, 1159027.3.834_2.peg